Arginine and proline metabolism in Akkermansia muciniphila
Subsystem of Akkermansia muciniphila ATCC BAA 835 (maitevs/proyecto_redes), a genome-scale metabolic model of Akkermansia muciniphila. It holds 23 reactions and 22 genes.
The model file names no subsystems; reactions are grouped by the subsystem or pathway that their identifiers have in BiGG, VMH, KEGG or MetaCyc, so a group may be only a fragment of its pathway.

- N(2)-acetyl-L-ornithine + 2-Oxoglutarate <=> 2-acetamido-5-oxopentanoate + L-glutamate in the cytosol. Acetylornithine transaminase (EC 2.6.1.11), encoded by 349741.6.1644_7.peg.
- 2-acetamido-5-oxopentanoate + Nicotinamide adenine dinucleotide phosphate + Hydrogenphosphate <=> N-acetyl-L-gamma-glutamyl phosphate(3-) + Proton + Nicotinamide adenine dinucleotide phosphate - reduced in the cytosol. N-acetyl-g-glutamyl-phosphate reductase (EC 1.2.1.38), encoded by 349741.6.1365.peg.
- Acetyl-CoA + L-glutamate => N-acetyl-L-glutamate(2-) + Coenzyme A + Proton in the cytosol. N-acetylglutamate synthase (EC 2.3.1.1), encoded by 349741.6.1645_19_1.peg or 349741.6.1645_19_1.peg or 349741.6.2498_1.peg.
- N-acetyl-L-glutamate(2-) + ATP-energy => N-acetyl-L-gamma-glutamyl phosphate(3-) + ADP in the cytosol. Acetylglutamate kinase (EC 2.7.2.8), encoded by 349741.6.1645_19_1.peg.
- ATP-energy + L-glutamate => ADP + L-Glutamate 5-phosphate in the cytosol. Glutamate 5-kinase (EC 2.7.2.11), encoded by 349741.6.597.peg.
- L-Glutamate 5-phosphate + Proton + Nicotinamide adenine dinucleotide phosphate - reduced <=> L-Glutamate 5-semialdehyde + Nicotinamide adenine dinucleotide phosphate + Hydrogenphosphate in the cytosol. Glutamate-5-semialdehyde dehydrogenase, reversible, encoded by 349741.6.596.peg.
- L-Glutamate 5-semialdehyde => 1-Pyrroline-5-carboxylate + Proton + Water in the cytosol. L-Glutamate 5-Semialdehyde Dehydratase (Spontaneous), no gene assigned.
- 1-Pyrroline-5-carboxylate + 2 Water + Nicotinamide adenine dinucleotide => L-glutamate + Proton + Nicotinamide adenine dinucleotide - reduced in the cytosol. 1-pyrroline-5-carboxylate dehydrogenase (EC 1.2.1.88, 1.5.1.12), encoded by 349741.23.peg.2458.
- Nicotinamide adenine dinucleotide phosphate + L-proline <=> 1-Pyrroline-5-carboxylate + 2 Proton + Nicotinamide adenine dinucleotide phosphate - reduced in the cytosol. L-ProlineNADP+ 5-oxidoreductase, encoded by 349741.23.peg.2362.
- 4-Guanidinobutanamide + Water => 4-Guanidinobutanoate + Ammonium in the cytosol. Amidase (EC 3.5.1.4), encoded by 349741.23.peg.2520.
- Flavin adenine dinucleotide oxidized + Trans-4-hydroxy-L-proline <=> Flavin adenine dinucleotide reduced + L-1-Pyrroline-3-hydroxy-5-carboxylate in the cytosol. Proline dehydrogenase (trans-4-Hydroxy-L-proline), encoded by 349741.23.peg.2458.
- 2 ATP-energy + L-glutamine + Water + Bicarbonate => 2 ADP + Carbamoyl phosphate + L-glutamate + 2 Proton + Hydrogenphosphate in the cytosol. Carbamoyl-Phosphate Synthase (Glutamine-Hydrolysing) (EC 6.3.5.5), encoded by 349741.6.1415_4.peg or 349741.6.1416_1.peg or 349741.6.696_1.peg.
- Carbamoyl phosphate + L-Ornithine <=> L-citrulline + Proton + Hydrogenphosphate in the cytosol. Ornithine carbamoyltransferase (EC 2.1.3.3), encoded by 349741.6.1990_21.peg.
- L-aspartate + ATP-energy + L-citrulline => AMP + N(omega)-(L-Arginino)succinate + Proton + Diphosphate in the cytosol. Argininosuccinate Synthase (EC 6.3.4.5), encoded by 349741.6.631_23.peg.
- N(omega)-(L-Arginino)succinate <=> L-arginine + Fumarate in the cytosol. Argininosuccinate Lyase (EC 4.3.2.1), encoded by 349741.6.2213_25.peg or 349741.6.955_26.peg.
- L-arginine + Proton => Agmatinium(2+) + Carbon dioxide in the cytosol. Arginine decarboxylase (EC 4.1.1.19), encoded by 349741.23.peg.1966.
- Agmatinium(2+) + Water => N-Carbamoylputrescine + Ammonium in the cytosol. Agmantine deiminase, encoded by 349741.23.peg.145.
- 2 Proton + Water + N-Carbamoylputrescine => Carbon dioxide + Ammonium + Putrescine in the cytosol. N-Carbamoylputrescine amidase, encoded by 349741.23.peg.2520.
- N(2)-acetyl-L-ornithine + Carbamoyl phosphate => Hydrogenphosphate + N-Acetyl-L-citrulline + Proton in the cytosol. N-acetylornithine carbamoyltransferase, encoded by 349741.23.peg.2078.
- 2-Oxoglutarate + Erythro-4-hydroxy-L-glutamate(1-) => 4-hydroxy-2-oxoglutarate(2-) + L-glutamate in the cytosol. L-Erythro-4-Hydroxyglutamate:2-Oxoglutarate Aminotransferase (EC 2.6.1.23), encoded by 349741.23.peg.2097 or 349741.23.peg.2071 or 349741.23.peg.1885.
- Nicotinamide adenine dinucleotide + L-proline => 1-Pyrroline-5-carboxylate + 2 Proton + Nicotinamide adenine dinucleotide - reduced in the cytosol. L-ProlineNAD+ 5-Oxidoreductase (EC 1.5.1.2, 1.5.99.8), encoded by 349741.23.peg.2362.
- Flavin adenine dinucleotide oxidized + L-proline => Flavin adenine dinucleotide reduced + 1-Pyrroline-5-carboxylate in the cytosol. Proline Dehydrogenase (EC 1.5.-.-, 1.5.99.8), encoded by 349741.23.peg.2458.
- S-Adenosyl-L-methionine + Proton <=> S-Adenosylmethioninamine + Carbon dioxide in the cytosol. Adenosylmethionine decarboxylase, no gene assigned.

Genes: 349741.6.631_23.peg, 349741.6.1645_19_1.peg, 349741.6.2498_1.peg, 349741.6.1644_7.peg, 349741.6.1365.peg, 349741.6.596.peg, 349741.6.597.peg, 349741.6.1990_21.peg, 349741.23.peg.145, 349741.23.peg.2520, 349741.23.peg.2458, 349741.23.peg.1966, 349741.6.1415_4.peg, 349741.6.1416_1.peg, 349741.6.696_1.peg, 349741.23.peg.2097, 349741.23.peg.2071, 349741.23.peg.1885, 349741.23.peg.2362, 349741.6.2213_25.peg, 349741.6.955_26.peg, 349741.23.peg.2078